GCA_001729785.1 (dienerlab/2026_strain_course): glycogen degradation I
Organism: an organism or community that the file does not name
58 reactions and 12 genes.

- H2O + Sucrose -> D-Glucose + D-Fructose in the cytosol. sucrose glucohydrolase (EC 3.2.1.20), encoded by CP017183_1_1336 or CP017183_1_2197 or CP017183_1_467 or CP017183_1_916.
- D-Glucose + ATP -> H+ + ADP + D-glucose-6-phosphate in the cytosol. ATP:D-glucose 6-phosphotransferase (EC 2.7.1.1, 2.7.1.2), encoded by CP017183_1_3029.
- Glucose-1-phosphate <-> D-glucose-6-phosphate in the cytosol. alpha-D-Glucose 1-phosphate 1,6-phosphomutase (EC 5.4.2.2), encoded by CP017183_1_1218 or CP017183_1_2792.
- D-Glucose + ITP -> H+ + D-glucose-6-phosphate + IDP in the cytosol. ITP:D-glucose 6-phosphotransferase (EC 2.7.1.1, 2.7.1.2), encoded by CP017183_1_3029.
- D-Glucose + dATP -> H+ + D-glucose-6-phosphate + dADP in the cytosol. dATP:D-glucose 6-phosphotransferase (EC 2.7.1.1, 2.7.1.2), encoded by CP017183_1_3029.
- Maltose + Amylotriose <-> D-Glucose + Maltotetraose in the cytosol. Amylomaltase (maltotriose) (EC 2.4.1.25), encoded by CP017183_1_4003.
- Maltose + Maltotetraose <-> D-Glucose + Maltopentaose in the cytosol. Amylomaltase (maltotetraose) (EC 2.4.1.25), encoded by CP017183_1_4003.
- Maltose + Maltopentaose <-> D-Glucose + Maltohexaose in the cytosol. Amylomaltase (maltopentaose) (EC 2.4.1.25), encoded by CP017183_1_4003.
- Maltose + Maltohexaose <-> D-Glucose + Maltoheptaose in the cytosol. Amylomaltase (maltohexaose) (EC 2.4.1.25), encoded by CP017183_1_4003.
- ATP + D-Fructose -> H+ + ADP + D-fructose-6-phosphate in the cytosol. ATP:D-fructose 6-phosphotransferase (EC 2.7.1.1, 2.7.1.2), encoded by CP017183_1_2200 or CP017183_1_3029.
- D-Fructose + ITP -> H+ + IDP + D-fructose-6-phosphate in the cytosol. ITP:D-fructose 6-phosphotransferase (EC 2.7.1.1, 2.7.1.2), encoded by CP017183_1_3029.
- D-Fructose + dATP -> H+ + D-fructose-6-phosphate + dADP in the cytosol. dATP:D-fructose 6-phosphotransferase (EC 2.7.1.1, 2.7.1.2), encoded by CP017183_1_3029.
- ATP + D-Fructose -> H+ + ADP + 6-O-phosphonato-beta-D-fructofuranose in the cytosol. ATP:D-fructose 6-phosphotransferase (EC 2.7.1.1, 2.7.1.2), encoded by CP017183_1_2200 or CP017183_1_3029.
- D-Fructose + ITP -> H+ + IDP + 6-O-phosphonato-beta-D-fructofuranose in the cytosol. ITP:D-fructose 6-phosphotransferase (EC 2.7.1.1, 2.7.1.2), encoded by CP017183_1_3029.
- D-Fructose + dATP -> H+ + dADP + 6-O-phosphonato-beta-D-fructofuranose in the cytosol. dATP:D-fructose 6-phosphotransferase (EC 2.7.1.1, 2.7.1.2), encoded by CP017183_1_3029.
- Ribose 1-phosphate <-> ribose-5-phosphate in the cytosol. D-Ribose 1,5-phosphomutase (EC 5.4.2.2), encoded by CP017183_1_1218 or CP017183_1_2792 or CP017183_1_615.
- ATP + D-Mannose -> H+ + ADP + D-mannose-6-phosphate in the cytosol. ATP:D-mannose 6-phosphotransferase (EC 2.7.1.1, 2.7.1.2), encoded by CP017183_1_3029.
- ITP + D-Mannose -> H+ + IDP + D-mannose-6-phosphate in the cytosol. ITP:D-mannose 6-phosphotransferase (EC 2.7.1.1, 2.7.1.2), encoded by CP017183_1_3029.
- dATP + D-Mannose -> H+ + D-mannose-6-phosphate + dADP in the cytosol. dATP:D-mannose 6-phosphotransferase (EC 2.7.1.1, 2.7.1.2), encoded by CP017183_1_3029.
- ATP + GLUM -> H+ + ADP + D-Glucosamine phosphate in the cytosol. ATP:D-glucosamine 6-phosphotransferase (EC 2.7.1.1, 2.7.1.2), encoded by CP017183_1_3029.
- ITP + GLUM -> H+ + IDP + D-Glucosamine phosphate in the cytosol. ITP:D-glucosamine 6-phosphotransferase (EC 2.7.1.1, 2.7.1.2), encoded by CP017183_1_3029.
- dATP + GLUM -> H+ + D-Glucosamine phosphate + dADP in the cytosol. dATP:D-glucosamine 6-phosphotransferase (EC 2.7.1.1, 2.7.1.2), encoded by CP017183_1_3029.
- ATP + D-Hexose -> ADP + D-Hexose 6-phosphate in the cytosol. ATP:D-hexose 6-phosphotransferase (EC 2.7.1.1, 2.7.1.2), encoded by CP017183_1_3029.
- ITP + D-Hexose -> IDP + D-Hexose 6-phosphate in the cytosol. ITP:D-hexose 6-phosphotransferase (EC 2.7.1.1, 2.7.1.2), encoded by CP017183_1_3029.
- dATP + D-Hexose -> dADP + D-Hexose 6-phosphate in the cytosol. dATP:D-hexose 6-phosphotransferase (EC 2.7.1.1, 2.7.1.2), encoded by CP017183_1_3029.
- ATP + Sorbitol -> H+ + ADP + Sorbitol 6-phosphate in the cytosol. ATP:D-hexose 6-phosphotransferase (EC 2.7.1.1, 2.7.1.2), encoded by CP017183_1_3029.
- ITP + Sorbitol -> H+ + IDP + Sorbitol 6-phosphate in the cytosol. ITP:D-hexose 6-phosphotransferase (EC 2.7.1.1, 2.7.1.2), encoded by CP017183_1_3029.
- dATP + Sorbitol -> H+ + dADP + Sorbitol 6-phosphate in the cytosol. dATP:D-hexose 6-phosphotransferase (EC 2.7.1.1, 2.7.1.2), encoded by CP017183_1_3029.
- alpha-D-Hexose 1-phosphate <-> alpha-D-Hexose 6-phosphate in the cytosol. alpha-D-Hexose 1-phosphate 1,6-phosphomutase (EC 5.4.2.2), encoded by CP017183_1_1218 or CP017183_1_2792.
- H2O + Amylotriose -> D-Glucose + Maltose in the cytosol. Maltodextrin glucosidase (maltotriose) (EC 3.2.1.20), encoded by CP017183_1_1336 or CP017183_1_467 or CP017183_1_916.
- H2O + Maltose -> 2 D-Glucose in the cytosol. maltose glucohydrolase (EC 3.2.1.20), encoded by CP017183_1_1336 or CP017183_1_467 or CP017183_1_916.
- Phosphate + Starch -> Glucose-1-phosphate + Amylose in the cytosol. 1,4-alpha-D-Glucan:orthophosphate alpha-D-glucosyltransferase (EC 2.4.1.1), encoded by CP017183_1_4004 or CP017183_1_4010.
- Phosphate + branching glycogen <-> Glucose-1-phosphate + glycogen(n-1)branch in the cytosol. glycogen phosphorylase (EC 2.4.1.1), encoded by CP017183_1_4004 or CP017183_1_4010.
- Glucose-1-phosphate <-> beta-D-Glucose 6-phosphate in the cytosol. alpha-D-glucose 1,6-phosphomutase (EC 5.4.2.2), encoded by CP017183_1_1218 or CP017183_1_2792.
- 5 H2O + Dextrin -> 6 D-Glucose in the cytosol. Maltodextrin glucosidase (dextrin) (EC 3.2.1.20), encoded by CP017183_1_1336 or CP017183_1_467 or CP017183_1_916.
- H2O + alpha-Maltose -> 2 ALPHA-D-GLUCOSE in the cytosol. maltose glucohydrolase (EC 3.2.1.20), encoded by CP017183_1_1336 or CP017183_1_467 or CP017183_1_916.
- ITP + ALPHA-D-GLUCOSE -> H+ + IDP + 6-O-phosphonato-alpha-D-glucopyranose in the cytosol. ITP:D-glucose 6-phosphotransferase (EC 2.7.1.1, 2.7.1.2), encoded by CP017183_1_3029.
- dATP + ALPHA-D-GLUCOSE -> H+ + dADP + 6-O-phosphonato-alpha-D-glucopyranose in the cytosol. dATP:D-glucose 6-phosphotransferase (EC 2.7.1.1, 2.7.1.2), encoded by CP017183_1_3029.
- ATP + ALPHA-D-GLUCOSE -> H+ + ADP + 6-O-phosphonato-alpha-D-glucopyranose in the cytosol. ATP:alpha-D-glucose 6-phosphotransferase (EC 2.7.1.1, 2.7.1.2), encoded by CP017183_1_3029.
- H2O + beta-Maltose -> 2 ALPHA-D-GLUCOSE in the cytosol. maltose glucohydrolase (EC 3.2.1.20), encoded by CP017183_1_1336 or CP017183_1_467 or CP017183_1_916.
- H2O + Sucrose -> beta-D-Glucose + D-Fructose in the cytosol. sucrose glucohydrolase (EC 3.2.1.20), encoded by CP017183_1_1336 or CP017183_1_467 or CP017183_1_916.
- beta-D-Glucose + ATP -> H+ + ADP + beta-D-Glucose 6-phosphate in the cytosol. ATP:beta-D-glucose 6-phosphotransferase (EC 2.7.1.1, 2.7.1.2), encoded by CP017183_1_3029.
- beta-D-Glucose + ITP -> H+ + IDP + beta-D-Glucose 6-phosphate in the cytosol. ITP:D-glucose 6-phosphotransferase (EC 2.7.1.1, 2.7.1.2), encoded by CP017183_1_3029.
- beta-D-Glucose + dATP -> H+ + dADP + beta-D-Glucose 6-phosphate in the cytosol. dATP:D-glucose 6-phosphotransferase (EC 2.7.1.1, 2.7.1.2), encoded by CP017183_1_3029.
- H2O + Sucrose -> D-Fructose + ALPHA-D-GLUCOSE in the cytosol. sucrose glucohydrolase (EC 3.2.1.20), encoded by CP017183_1_1336 or CP017183_1_467 or CP017183_1_916.
- Ribose 1-phosphate <-> alpha-D-Ribose 5-phosphate in the cytosol. D-Ribose 1,5-phosphomutase (EC 5.4.2.2), encoded by CP017183_1_1218 or CP017183_1_2792 or CP017183_1_615.
- ATP + ALPHA-D-MANNOSE -> H+ + ADP + D-mannose-6-phosphate in the cytosol. ATP:D-mannose 6-phosphotransferase (EC 2.7.1.1, 2.7.1.2), encoded by CP017183_1_3029.
- ATP + beta-D-Mannose -> H+ + ADP + D-mannose-6-phosphate in the cytosol. ATP:D-mannose 6-phosphotransferase (EC 2.7.1.1, 2.7.1.2), encoded by CP017183_1_3029.
- ITP + ALPHA-D-MANNOSE -> H+ + IDP + D-mannose-6-phosphate in the cytosol. ITP:D-mannose 6-phosphotransferase (EC 2.7.1.1, 2.7.1.2), encoded by CP017183_1_3029.
- ITP + beta-D-Mannose -> H+ + IDP + D-mannose-6-phosphate in the cytosol. ITP:D-mannose 6-phosphotransferase (EC 2.7.1.1, 2.7.1.2), encoded by CP017183_1_3029.
- dATP + ALPHA-D-MANNOSE -> H+ + D-mannose-6-phosphate + dADP in the cytosol. dATP:D-mannose 6-phosphotransferase (EC 2.7.1.1, 2.7.1.2), encoded by CP017183_1_3029.
- dATP + beta-D-Mannose -> H+ + D-mannose-6-phosphate + dADP in the cytosol. dATP:D-mannose 6-phosphotransferase (EC 2.7.1.1, 2.7.1.2), encoded by CP017183_1_3029.
- ATP + beta-D-Glucosamine -> H+ + ADP + D-Glucosamine phosphate in the cytosol. ATP:D-glucosamine 6-phosphotransferase (EC 2.7.1.1, 2.7.1.2), encoded by CP017183_1_3029.
- ITP + beta-D-Glucosamine -> H+ + IDP + D-Glucosamine phosphate in the cytosol. ITP:D-glucosamine 6-phosphotransferase (EC 2.7.1.1, 2.7.1.2), encoded by CP017183_1_3029.
- dATP + beta-D-Glucosamine -> H+ + D-Glucosamine phosphate + dADP in the cytosol. dATP:D-glucosamine 6-phosphotransferase (EC 2.7.1.1, 2.7.1.2), encoded by CP017183_1_3029.
- ATP + FRUCTOSE -> H+ + ADP + 6-O-phosphonato-beta-D-fructofuranose in the cytosol. ATP:D-fructose 6-phosphotransferase (EC 2.7.1.1, 2.7.1.2), encoded by CP017183_1_2200 or CP017183_1_3029.
- Phosphate + Dextrin -> Glucose-1-phosphate + Amylose in the cytosol. R06185 (EC 2.4.1.1), encoded by CP017183_1_4004 or CP017183_1_4010.
- 3 H2O + Maltodextrin -> 4 D-Glucose in the cytosol. maltodextrin glucosidase (EC 3.2.1.20), encoded by CP017183_1_1336 or CP017183_1_467 or CP017183_1_916.